Pathway: Sulfur cycle - Yersinia aldovae
KEGG pathway yal01320
Organism: Yersinia aldovae (Prokaryotes > Bacteria > Enterobacteria > Yersinia)
The steps and any description are KEGG's general ones. This genome's genes are matched to them by orthology.
Class: Pathway map

Sulfur is one of the six most common chemical elements CHNOPS that constitute living organisms. This map shows a biogeochemical cycle of sulfur compounds and how different microorganisms are responsible for chemical transformations under different environments including atmospheric, hydrospheric and lithospheric environments. Details of chemical reactions and responsible enzymes are shown in map00920 for Sulfur metabolism. Here chemical transformations are represented by KEGG modules, including sulfur reduction from elemental sulfur to hydrogen sulfide by sulfur-reducing bacteria and archaea, sulfide oxidation from hydrogen sulfide to elemental sulfur by sulfur-oxidizing phototrophs, sulfur oxidataion from thiosulfate to sulfate by sulfur-oxidizing chemotrophs, dissimilatory sulfate reduction by sulfate-reducing bacteria and archaea, and assimilatory sulfate reduction by both prokaryotes and eukaryotes excluding animals.

## Assimilatory sulfate reduction, sulfate => H2S (module M00176, complete in this genome)
Step 1: Sulfate => Adenylyl sulfate. ATP + Sulfate <=> Diphosphate + Adenylyl sulfate (R00529, EC 2.7.7.4). Catalysed by sulfate adenylyltransferase subunit 1: cysN (AT01_3288); sulfate adenylyltransferase subunit 2: cysD (AT01_3287).
Step 2: Adenylyl sulfate => 3'-Phosphoadenylyl sulfate. ATP + Adenylyl sulfate <=> ADP + 3'-Phosphoadenylyl sulfate (R00509, EC 2.7.1.25). Catalysed by adenylylsulfate kinase: cysC (AT01_3289).
Step 3: 3'-Phosphoadenylyl sulfate => Sulfite. Thioredoxin + 3'-Phosphoadenylyl sulfate <=> Thioredoxin disulfide + Sulfite + Adenosine 3',5'-bisphosphate (R02021, EC 1.8.4.8). Catalysed by phosphoadenosine phosphosulfate reductase: cysH (AT01_3282).
Step 4: Sulfite => Hydrogen sulfide. Hydrogen sulfide + 3 NADP+ + 3 H2O <=> Sulfite + 3 NADPH + 3 H+ (R00858, EC 1.8.1.2). Catalysed by sulfite reductase (NADPH) flavoprotein alpha-component: AT01_3280; sulfite reductase (NADPH) hemoprotein beta-component: cysI (AT01_3281).

## Further reactions
Hydrogen sulfide => L-Cysteine. O-Acetyl-L-serine + Hydrogen sulfide <=> L-Cysteine + Acetate (R00897, EC 2.5.1.47). Catalysed by cysteine synthase: AT01_1446, cysK (AT01_3641).

## Modules complete in this genome
Cysteine biosynthesis, serine => cysteine (M00021)
Assimilatory sulfate reduction, sulfate => H2S (M00176)
